purine ribonucleosides degradation in an organism or community that the file does not name
Subsystem of output_pathwaytools_CFT073 (PaulineGHG/aucomana), a genome-scale metabolic model of an organism or community that the file does not name. It holds 6 reactions and 4 genes.

1. Adenosine deaminase (ADENODEAMIN-RXN)
   adenosine + H+ + H2O -> inosine + ammonium  (cytosol)
   Genes: c2015

2. Purine nucleoside phosphorylase (INOPHOSPHOR-RXN)
   inosine + phosphate <-> hypoxanthine + α-D-ribose-1-phosphate  (cytosol)
   Genes: c5468

3. Purine nucleoside phosphorylase (ADENPHOSPHOR-RXN)
   adenosine + phosphate <-> adenine + α-D-ribose-1-phosphate  (cytosol)
   Genes: c5468

4. Phosphopentomutase (PPENTOMUT-RXN)
   α-D-ribose-1-phosphate <-> D-ribose 5-phosphate  (cytosol)
   Genes: c5467

5. Purine nucleoside phosphorylase (RXN0-5199)
   guanosine + phosphate <-> guanine + α-D-ribose-1-phosphate  (cytosol)
   Genes: c5468

6. Purine nucleoside phosphorylase (XANTHOSINEPHOSPHORY-RXN)
   xanthosine + phosphate -> xanthine + α-D-ribose-1-phosphate  (cytosol)
   Genes: (c2940) or (c5468)